AGORA2 Enterococcus faecalis TX0027: Propanoate metabolism
Organism: Enterococcus faecalis TX0027
9 reactions and 15 genes.

- 2-Hydroxybutyrate + NAD+ <=> 2-Oxobutanoate + H+ + NADH in the cytosol. 2-Hydroxybutyrate:NAD+ Oxidoreductase (EC 1.1.1.27), encoded by WP_002356251.1 or HMPREF9501_RS06645 or WP_002358635.1 or HMPREF9501_RS17285.
- 2-Oxobutanoate + CoA => Formate + Propanoyl-CoA in the cytosol. 2-Oxobutanoate formate lyase (EC 2.3.1.54), encoded by HMPREF9501_RS05280.
- phosphate + Propanoyl-CoA => CoA + Propanoyl phosphate in the cytosol. Phosphate acetyltransferase (EC 2.3.1.8), encoded by HMPREF9501_RS17960 or WP_002355836.1.
- ADP + Propanoyl phosphate <=> ATP + Propionate in the cytosol. Propionate kinase (EC 2.7.2.1), encoded by WP_002357064.1 or HMPREF9501_RS16500.
- (S)-methylmalonyl-CoA(5-) + Pyruvate <=> Oxaloacetate + Propanoyl-CoA in the cytosol. S 2 Methyl 3 oxopropanoyl CoA pyruvate carboxyltransferase, encoded by WP_002357411.1 or HMPREF9501_RS05780.
- Malonyl-CoA + Pyruvate <=> Acetyl-CoA + Oxaloacetate in the cytosol. Malonyl CoA pyruvate carboxytransferase, encoded by WP_002357411.1 or HMPREF9501_RS05780.
- Acetoacetate + ATP + CoA => Acetoacetyl-CoA + AMP + Diphosphate in the cytosol. Acetoacetyl Coenzyme A:Acetate Coa-Transferase (EC 6.2.1.16), encoded by HMPREF9501_RS12075 and unknown gene.
- ATP + H+ + Isobutyrate, 2-Methylpropanoate <=> 2-Methylpropanoyl phosphate + ADP in the cytosol. ATP:branched-chain-fatty-acid 1-phosphotransferase, encoded by WP_002391510.1.
- CoA + 3-oxopropanoate + NADP+ <=> H+ + Malonyl-CoA + NADPH in the cytosol. 3-Oxopropanoate:NADP+ oxidoreductase (decarboxylating, CoA-acetylating), encoded by WP_002399334.1 or HMPREF9501_RS14425.